One subsystem of Lactobacillus johnsonii ATCC 33200 (Tjmoutinho/Lactobacillus), a genome-scale metabolic model of Lactobacillus johnsonii ATCC 33200: 4 reactions and 3 genes.
The model file names no subsystems; reactions are grouped by the subsystem or pathway that their identifiers have in BiGG, VMH, KEGG or MetaCyc, so a group may be only a fragment of its pathway.

- H+ + L-Tyrosine -> CO2 + Tyramine in the cytosol. L-tyrosine carboxy-lyase (tyramine-forming) (EC 4.1.1.25, 4.1.1.28), encoded by 525330_._3_._peg_._977.
- H+ + L-Dopa <-> CO2 + Dopamine in the cytosol. 3,4-Dihydroxy-L-phenylalanine carboxy-lyase (EC 4.1.1.25, 4.1.1.28), encoded by 525330_._3_._peg_._977.
- O2 + 2 p-hydroxyphenylpyruvate <-> 2 CO2 + 2 4-Hydroxyphenylacetate in the cytosol. 4-Hydroxyphenylpyruvate:oxygen oxidoreductase (decarboxylating) (EC 1.2.3.13), encoded by 525330_._3_._peg_._1535.
- NAD + 3,4-Dihydroxyphenylethyleneglycol <-> NADH + H+ + 3,4-Dihydroxymandelaldehyde in the cytosol. 3,4-Dihydroxyphenylethyleneglycol:NAD+ oxidoreductase (EC 1.1.1.1), encoded by 525330_._3_._peg_._2.

Subsystem: Tyrosine metabolism